reductive glycine pathway of autotrophic CO2 fixation in an organism or community that the file does not name
Subsystem of R_gnavus (DriesClose/Validation-PaRMMoSaHN), a genome-scale metabolic model of an organism or community that the file does not name. It holds 10 reactions and 6 genes.

reaction | equation | compartment | EC | gene rule | PMID
rxn00175_c0: Acetate:CoA ligase (AMP-forming) | ATP + CoA + Acetate → PPi + H+ + AMP + Acetyl-CoA | cytosol | 6.2.1.1 | - | -
rxn05938_c0: pyruvate ferredoxin oxidoreductase | H+ + CO2 + Acetyl-CoA + 2 Reducedferredoxin ⇌ Pyruvate + CoA + 2 Oxidizedferredoxin | cytosol | 1.2.7.1, 1.2.7.2 | - | -
rxn10951_c0: PDH2 | 2 H+ + Pyruvate + FMN + CoA → CO2 + Acetyl-CoA + FMNH2 | cytosol | 1.2.7.1, 1.2.7.2 | - | -
rxn05940_c0: 2-oxobutanoate:ferredoxin 2-oxidoreductase (CoA-propionylating) | CoA + 2-Oxobutyrate + 2 Oxidizedferredoxin → H+ + CO2 + Propionyl-CoA + 2 Reducedferredoxin | cytosol | 1.2.7.1, 1.2.7.2 | BPNJPA_01530 or BPNJPA_04975 or BPNJPA_11495 | -
rxn00225_c0: ATP:acetate phosphotransferase | ATP + Acetate ⇌ ADP + Acetylphosphate | cytosol | 2.7.2.1 | BPNJPA_08635 | -
rxn00226_c0: ATP:acetate adenylyltransferase | ATP + Acetate → PPi + Acetyl adenylate | cytosol | 6.2.1.1 | - | -
rxn00176_c0: acetyl adenylate:CoA acetyltransferase | CoA + Acetyl adenylate → H+ + AMP + Acetyl-CoA | cytosol | 6.2.1.1 | - | -
rxn00690_c0: Formate:tetrahydrofolate ligase (ADP-forming) | ATP + Formate + Tetrahydrofolate → Phosphate + ADP + 10-Formyltetrahydrofolate | cytosol | 6.3.4.3 | BPNJPA_09030 | -
rxn01211_c0: 5,10-Methenyltetrahydrofolate 5-hydrolase(decyclizing) | H2O + 5-10-Methenyltetrahydrofolate ⇌ H+ + 10-Formyltetrahydrofolate | cytosol | 3.5.4.9 | BPNJPA_09025 | -
rxn00907_c0: 5,10-methylenetetrahydrofolate:NADP+ oxidoreductase | NADP + 5-10-Methylenetetrahydrofolate ⇌ NADPH + 5-10-Methenyltetrahydrofolate | cytosol | 1.5.1.5 | BPNJPA_09025 | -

Genes: BPNJPA_08635, BPNJPA_09030, BPNJPA_09025, BPNJPA_01530, BPNJPA_04975, BPNJPA_11495